AGORA2 Clostridium perfringens NCTC 8239: Citric acid cycle
Organism: Clostridium perfringens NCTC 8239
15 reactions and 3 genes.

1. aconitase (half-reaction A, Citrate hydro-lyase) (ACONTa), EC 4.2.1.3
   Citrate <-> cis-Aconitate + H2O  (cytosol)

2. aconitase (half-reaction B, Isocitrate hydro-lyase) (ACONTb), EC 4.2.1.3
   cis-Aconitate + H2O <-> Isocitrate  (cytosol)

3. isocitrate dehydrogenase NAD irreversible (ICDHxi)
   Isocitrate + NAD+ -> 2-Oxoglutarate + CO2 + NADH  (cytosol)

4. isocitrate dehydrogenase (NADP) (ICDHyr), EC 1.1.1.42
   Isocitrate + NADP+ <-> 2-Oxoglutarate + CO2 + NADPH  (cytosol)

5. Oxaloacetate synthase, reversible (OAASr), EC 2.3.3.1, 2.3.3.3, 4.1.3.7
   Citrate + CoA + H+ <-> Acetyl-CoA + H2O + Oxaloacetate  (cytosol)

6. Malate Dehydrogenase (MDH), EC 1.1.1.299, 1.1.1.37
   L-malate + NAD+ <-> H+ + NADH + Oxaloacetate  (cytosol)

7. ITP oxaloacetate carboxy lyase adding ITP phosphoenolpyruvate forming, irreversible (OAACLi)
   ITP(3-) + Oxaloacetate -> CO2 + IDP(3-) + Phosphoenolpyruvate  (cytosol)
   Genes: AC7_RS08010 or WP_003471651.1

8. phosphoenolpyruvate carboxykinase (PPCK), EC 4.1.1.49
   ATP + Oxaloacetate -> ADP + CO2 + Phosphoenolpyruvate  (cytosol)
   Genes: AC7_RS07565

9. succinate dehyrdogenase (SUCD4), EC 1.3.99.1
   FADH2 + Ubiquinone-8 <-> FAD + Ubiquinol-8  (cytosol)

10. fumarate reductase (FRD2), EC 1.3.99.1
   Fumarate + Menaquinol 8 -> Menaquinone 8 + Succinate  (cytosol)

11. succinate dehydrogenase (SUCD1), EC 1.3.5.2
   FAD + Succinate <-> FADH2 + Fumarate  (cytosol)

12. fumarate reductase (FRD3), EC 1.3.99.1
   2-Demethylmenaquinol 8 + Fumarate -> 2-Demethylmenaquinone 8 + Succinate  (cytosol)

13. succinate dehydrogenase (irreversible) (SUCDi), EC 1.3.5.2
   Ubiquinone-8 + Succinate -> Fumarate + Ubiquinol-8  (cytosol)

14. fumarate reductase (FRD7), EC 1.3.99.1
   Fumarate + Ubiquinol-8 -> Ubiquinone-8 + Succinate  (cytosol)

15. Fumarase (FUM), EC 4.2.1.2
   Fumarate + H2O <-> L-malate  (cytosol)

Genes: AC7_RS08010, WP_003471651.1, AC7_RS07565